E. coli wt5h (JBEI/jqmm): Purine and Pyrimidine Biosynthesis
Organism: Escherichia coli str. K-12 substr. MG1655
12 reactions and 11 genes.

1. Adenylosuccinate synthase, EC 6.3.4.4
   L Aspartate -> N6 1 2 Dicarboxyethyl AMP  (cytosol)
   Genes: purA

2. Adenylsuccinate lyase, EC 4.3.2.2
   N6 1 2 Dicarboxyethyl AMP -> Fumarate  (cytosol)
   Genes: purB

3. Phosphoribosylaminoimidazole carboxylase (mutase rxn), EC 5.4.99.18
   5 amino 1 5 phospho D ribosyl imidazole 4 carboxylate <-> 5 phosphoribosyl 5 carboxyaminoimidazole  (cytosol)
   Genes: purE

4. Glutamine phosphoribosyldiphosphate amidotransferase, EC 2.4.2.14
   L Glutamine + 5 Phospho alpha D ribose 1 diphosphate -> L Glutamate + 5 Phospho beta D ribosylamine  (cytosol)
   Genes: purF

5. Phosphoribosylglycinamide synthase, EC 6.3.4.13
   Glycine + 5 Phospho beta D ribosylamine <-> N1 5 Phospho D ribosyl glycinamide  (cytosol)
   Genes: purD

6. GAR transformylase-T, EC 2.1.2, 2.1.2.-
   Formate + N1 5 Phospho D ribosyl glycinamide -> N2 Formyl N1 5 phospho D ribosyl glycinamide  (cytosol)
   Genes: purT

7. Phosphoribosylformylglycinamidine synthase, EC 6.3.5.3
   N2 Formyl N1 5 phospho D ribosyl glycinamide + L Glutamine -> 2 Formamido N1 5 phospho D ribosyl acetamidine + L Glutamate  (cytosol)
   Genes: purL

8. Phosphoribosylaminoimidazole synthase, EC 6.3.3.1
   2 Formamido N1 5 phospho D ribosyl acetamidine -> 5 amino 1 5 phospho D ribosyl imidazole  (cytosol)
   Genes: purM

9. Phosphoribosylaminoimidazole carboxylase, EC 6.3.4.18
   5 amino 1 5 phospho D ribosyl imidazole + Bicarbonate -> 5 phosphoribosyl 5 carboxyaminoimidazole  (cytosol)
   Genes: purK

10. GMP synthase, EC 6.3.5.2
   L Glutamine -> L Glutamate  (cytosol)
   Genes: guaA

11. PRASCS
   5 amino 1 5 phospho D ribosyl imidazole 4 carboxylate + L Aspartate <-> S 2 5 Amino 1 5 phospho D ribosyl imidazole 4 carboxamidosuccinate  (cytosol)
   Genes: purC

12. Adenylosuccinate lyase, EC 4.3.2.2
   S 2 5 Amino 1 5 phospho D ribosyl imidazole 4 carboxamidosuccinate -> 5 Amino 1 5 Phospho D ribosyl imidazole 4 carboxamide + Fumarate  (cytosol)
   Genes: purB